# Cardiolipin Biosynthesis CL(18:2(9Z,12Z)/18:2(9Z,11Z)/18:2(9Z,12Z)/20:4(5Z,8Z,11Z,14Z)) (SMP0217596)

Organism: Homo sapiens
Category: Metabolite Pathway / Metabolic

## Summary
Cardiolipin (CL) is an important component of the inner mitochondrial membrane where it constitutes about 20% of the total lipid composition. It is essential for the optimal function of numerous enzymes that are involved in mitochondrial energy metabolism (Wikipedia). Cardiolipin biosynthesis occurs mainly in the mitochondria, but there also exists an alternative synthesis route for CDP-diacylglycerol that takes place in the endoplasmic reticulum. This second route may supplement this pathway. All membrane-localized enzymes are coloured dark green in the image. First, dihydroxyacetone phosphate (or glycerone phosphate) from glycolysis is used by the cytosolic enzyme glycerol-3-phosphate dehydrogenase [NAD(+)] to synthesize sn-glycerol 3-phosphate. Second, the mitochondrial outer membrane enzyme glycerol-3-phosphate acyltransferase esterifies an acyl-group to the sn-1 position of sn-glycerol 3-phosphate to form 1-acyl-sn-glycerol 3-phosphate (lysophosphatidic acid or LPA). Third, the enzyme 1-acyl-sn-glycerol-3-phosphate acyltransferase converts LPA into phosphatidic acid (PA or 1,2-diacyl-sn-glycerol 3-phosphate) by esterifying an acyl-group to the sn-2 position of the glycerol backbone. PA is then transferred to the inner mitochondrial membrane to continue cardiolipin synthesis. Fourth, magnesium-dependent phosphatidate cytidylyltransferase catalyzes the conversion of PA into CDP-diacylglycerol. Fifth, CDP-diacylglycerol--glycerol-3-phosphate 3-phosphatidyltransferase synthesizes phosphatidylglycerophosphate (PGP). Sixth, phosphatidylglycerophosphatase and protein-tyrosine phosphatase dephosphorylates PGP to form phosphatidylglycerol (PG). Last, cardiolipin synthase catalyzes the synthesis of cardiolipin by transferring a phosphatidyl group from a second CDP-diacylglycerol to PG. It requires a divalent metal cation cofactor.

## References
PMID 16678169, PMID 21173190, PMID 22409430, PMID 18238778, PMID 16460752, PMID 24549054, PMID 7772607, PMID 14702039, PMID 17974005